HepG2 (SysBioChalmers/EnzymeConstrained_humanModels): Linoleate metabolism
Organism: an organism or community that the file does not name
34 reactions and 64 genes.

- linoleate + O2 -> 9(S)-HPODE in the cytosol. HMR_2437, no gene assigned.
- 9(S)-HPODE + H+ + NADPH <-> 9-hydroxyoctadecadienoate + H2O + NADP+ in the cytosol. HMR_2438 (EC 1.14.99.1), encoded by PTGS2 or PTGS1.
- linoleate + O2 -> 11-HpODE in the cytosol. HMR_2439 (EC 1.13.11.45), no gene assigned.
- linoleate + O2 -> 13(S)-HPODE in the cytosol. Linoleate 13S-Lipoxygenase (EC 1.13.11.12, 1.13.11.33), encoded by ALOX15 or ALOX15B.
- 13(S)-HPODE + H+ + NADPH -> 13(S)-HODE + H2O + NADP+ in the cytosol. HMR_2441 (EC 1.11.1.9), encoded by GPX7 or PRDX6 or GPX8 or GPX4 or GPX2 or GPX6 or GPX3 or GPX5 or GPX1.
- 13(S)-HPODE + H2O <-> 4-hydroperoxy-2-nonenal + nonanoic acid in the cytosol. HMR_2442, no gene assigned.
- 4-hydroperoxy-2-nonenal <-> 4-oxo-2-nonenal + H2O in the cytosol. HMR_2453, no gene assigned.
- 1-hydroperoxy-8-carboxyoctyl-3,4-epoxynon-(2E)-enyl-ether <-> 4-oxo-2-nonenal + azelaic acid + 2 H+ in the cytosol. HMR_2451, no gene assigned.
- 1-hydroperoxy-8-carboxyoctyl-3,4-epoxynon-(2E)-enyl-ether <-> 3,4-epoxynonanal + azelaic acid in the cytosol. HMR_2452, no gene assigned.
- 3,4-epoxynonanal <-> 4-hydroxy-2-nonenal in the cytosol. HMR_2454, no gene assigned.
- 13(S)-HPODE + ferricytochrome C <-> 13-oxy-radical-octadecadienoate + ferrocytochrome C + H+ in the cytosol. HMR_2443, no gene assigned.
- 13-oxo-(9Z,11E)-tridecadienoate + pentyl radical <-> 13-oxy-radical-octadecadienoate in the cytosol. HMR_2444, no gene assigned.
- 12,13-epoxylinoleic acid-radical <-> 13-oxy-radical-octadecadienoate in the cytosol. HMR_2445, no gene assigned.
- 12,13-epoxy-9-alkoxy-(10E)-octadecenoate + ferricytochrome C + H+ <-> 12,13-epoxy-9-hydroperoxy-(10E)-octadecenoate + ferrocytochrome C in the cytosol. HMR_2447, no gene assigned.
- 12,13-epoxy-9-hydroperoxy-(10E)-octadecenoate + monodehydroascorbate <-> 12,13-epoxylinoleic acid-radical + ascorbate + O2 in the cytosol. HMR_2446, no gene assigned.
- 12,13-epoxy-9-alkoxy-(10E)-octadecenoate <-> octanoate radical + trans-4,5-epoxy-(2E)-decenal in the cytosol. HMR_2448, no gene assigned.
- 12,13-epoxy-9-alkoxy-(10E)-octadecenoate + H2O -> 9,10-12,13-diepoxy-octadecanoate + hydroxide in the cytosol. HMR_2449, no gene assigned.
- 9,10-12,13-diepoxy-octadecanoate + O2 -> 1-hydroperoxy-8-carboxyoctyl-3,4-epoxynon-(2E)-enyl-ether in the cytosol. HMR_2450, no gene assigned.
- H+ + linoleate + NADPH + O2 -> 9(10)-EpOME + H2O + NADP+ in the cytosol. HMR_2455 (EC 1.14.14.1), encoded by CYP3A or CYP3A43 or CYP2D6 or CYP3A5 or CYP2C18 or CYP2E1 or CYP2J2 or CYP19A1 or CYP1B1 or CYP2C9 or CYP2C8 or CYP1A1 or CYP1A2 or CYP4B1 or CYP2U1 or CYP3A4 or CYP3A7 or CYP2C19 or CYP2S1 or CYP4F11 or CYP4Z1 or CYP4F12 or CYP4X1 or CYP4F8 or CYP2B6 or CYP2F1 or CYP2A13 or CYP2A7 or CYP2A6.
- 9(10)-EpOME + H2O <-> 9,10-hydroxyoctadec-12(Z)-enoate in the cytosol. HMR_2459 (EC 3.3.2.9, 3.3.2.10), encoded by EPHX2 or EPHX1.
- 9,10-hydroxyoctadec-12(Z)-enoate + UDP-glucuronate <-> 9-hydroxy-10-O-D-glucuronoside-(12Z)-octadecenoate + UDP in the cytosol. HMR_2461 (EC 2.4.1.17), encoded by UGT2B10 or UGT2A3 or UGT2B28 or UGT3A1 or UGT2B4 or UGT1A6 or UGT3A2 or UGT2B7 or UGT2A1 or UGT2B15 or UGT2B17 or UGT2B11 or UGT1A5 or UGT1A9 or UGT1A1 or UGT1A8 or UGT1A10 or UGT1A3 or UGT1A7 or UGT1A4.
- 10-hydroxy-octadec-(12Z)-enoate-9-beta-D-glucuronide + UDP <-> 9,10-hydroxyoctadec-12(Z)-enoate + UDP-glucuronate in the cytosol. HMR_2463 (EC 2.4.1.17), encoded by UGT2B10 or UGT2A3 or UGT2B28 or UGT3A1 or UGT2B4 or UGT1A6 or UGT3A2 or UGT2B7 or UGT2A1 or UGT2B15 or UGT2B17 or UGT2B11 or UGT1A5 or UGT1A9 or UGT1A1 or UGT1A8 or UGT1A10 or UGT1A3 or UGT1A7 or UGT1A4.
- 12,13-hydroxyoctadec-9(z)-enoate + UDP-glucuronate <-> 12-hydroxy-13-O-D-glucuronoside-octadec-(9Z)-enoate + UDP in the cytosol. HMR_2467 (EC 2.4.1.17), encoded by UGT2B10 or UGT2A3 or UGT2B28 or UGT3A1 or UGT2B4 or UGT1A6 or UGT3A2 or UGT2B7 or UGT2A1 or UGT2B15 or UGT2B17 or UGT2B11 or UGT1A5 or UGT1A9 or UGT1A1 or UGT1A8 or UGT1A10 or UGT1A3 or UGT1A7 or UGT1A4.
- 12,13-hydroxyoctadec-9(z)-enoate + UDP-glucuronate <-> 12-O-D-glucuronoside-13-hydroxyoctadec-(9Z)-enoate + UDP in the cytosol. HMR_2469 (EC 2.4.1.17), encoded by UGT2B10 or UGT2A3 or UGT2B28 or UGT3A1 or UGT2B4 or UGT1A6 or UGT3A2 or UGT2B7 or UGT2A1 or UGT2B15 or UGT2B17 or UGT2B11 or UGT1A5 or UGT1A9 or UGT1A1 or UGT1A8 or UGT1A10 or UGT1A3 or UGT1A7 or UGT1A4.
- H+ + linoleate + NADPH + O2 -> 9(10)-EpOME + H2O + NADP+ in the endoplasmic reticulum. HMR_2456 (EC 1.14.14.1), encoded by CYP3A or CYP3A43 or CYP2D6 or CYP3A5 or CYP2C18 or CYP2E1 or CYP2J2 or CYP19A1 or CYP1B1 or CYP2C9 or CYP2C8 or CYP1A1 or CYP1A2 or CYP4B1 or CYP2U1 or CYP3A4 or CYP3A7 or CYP2C19 or CYP2S1 or CYP4F11 or CYP4Z1 or CYP4F12 or CYP4X1 or CYP4F8 or CYP2B6 or CYP2F1 or CYP2A13 or CYP2A7 or CYP2A6.
- 9(10)-EpOME + H2O <-> 9,10-hydroxyoctadec-12(Z)-enoate in the endoplasmic reticulum. HMR_2460 (EC 3.3.2.9, 3.3.2.10), encoded by EPHX2 or EPHX1.
- 9,10-hydroxyoctadec-12(Z)-enoate + UDP-glucuronate -> 9-hydroxy-10-O-D-glucuronoside-(12Z)-octadecenoate + UDP in the endoplasmic reticulum. HMR_2462 (EC 2.4.1.17), encoded by UGT2B10 or UGT2A3 or UGT2B28 or UGT3A1 or UGT2B4 or UGT1A6 or UGT3A2 or UGT2B7 or UGT2A1 or UGT2B15 or UGT2B17 or UGT2B11 or UGT1A5 or UGT1A9 or UGT1A1 or UGT1A8 or UGT1A10 or UGT1A3 or UGT1A7 or UGT1A4.
- 9,10-hydroxyoctadec-12(Z)-enoate + UDP-glucuronate -> 10-hydroxy-octadec-(12Z)-enoate-9-beta-D-glucuronide + UDP in the endoplasmic reticulum. HMR_2464 (EC 2.4.1.17), encoded by UGT2B10 or UGT2A3 or UGT2B28 or UGT3A1 or UGT2B4 or UGT1A6 or UGT3A2 or UGT2B7 or UGT2A1 or UGT2B15 or UGT2B17 or UGT2B11 or UGT1A5 or UGT1A9 or UGT1A1 or UGT1A8 or UGT1A10 or UGT1A3 or UGT1A7 or UGT1A4.
- H+ + linoleate + NADPH + O2 -> 12(13)-EpOME + H2O + NADP+ in the cytosol. Unspecific Monooxygenase (EC 1.14.14.1), encoded by CYP3A or CYP3A43 or CYP2D6 or CYP3A5 or CYP2C18 or CYP2E1 or CYP2J2 or CYP19A1 or CYP1B1 or CYP2C9 or CYP2C8 or CYP1A1 or CYP1A2 or CYP4B1 or CYP2U1 or CYP3A4 or CYP3A7 or CYP2C19 or CYP2S1 or CYP4F11 or CYP4Z1 or CYP4F12 or CYP4X1 or CYP4F8 or CYP2B6 or CYP2F1 or CYP2A13 or CYP2A7 or CYP2A6.
- 12(13)-EpOME + H2O <-> 12,13-hydroxyoctadec-9(z)-enoate in the cytosol. HMR_2465 (EC 3.3.2.9, 3.3.2.10), encoded by EPHX2 or EPHX1.
- H+ + linoleate + NADPH + O2 -> 12(13)-EpOME + H2O + NADP+ in the endoplasmic reticulum. HMR_2458 (EC 1.14.14.1), encoded by CYP3A or CYP3A43 or CYP2D6 or CYP3A5 or CYP2C18 or CYP2E1 or CYP2J2 or CYP19A1 or CYP1B1 or CYP2C9 or CYP2C8 or CYP1A1 or CYP1A2 or CYP4B1 or CYP2U1 or CYP3A4 or CYP3A7 or CYP2C19 or CYP2S1 or CYP4F11 or CYP4Z1 or CYP4F12 or CYP4X1 or CYP4F8 or CYP2B6 or CYP2F1 or CYP2A13 or CYP2A7 or CYP2A6.
- 12(13)-EpOME + H2O <-> 12,13-hydroxyoctadec-9(z)-enoate in the endoplasmic reticulum. HMR_2466 (EC 3.3.2.9, 3.3.2.10), encoded by EPHX2 or EPHX1.
- 12,13-hydroxyoctadec-9(z)-enoate + UDP-glucuronate -> 12-hydroxy-13-O-D-glucuronoside-octadec-(9Z)-enoate + UDP in the endoplasmic reticulum. HMR_2468 (EC 2.4.1.17), encoded by UGT2B10 or UGT2A3 or UGT2B28 or UGT3A1 or UGT2B4 or UGT1A6 or UGT3A2 or UGT2B7 or UGT2A1 or UGT2B15 or UGT2B17 or UGT2B11 or UGT1A5 or UGT1A9 or UGT1A1 or UGT1A8 or UGT1A10 or UGT1A3 or UGT1A7 or UGT1A4.
- 12,13-hydroxyoctadec-9(z)-enoate + UDP-glucuronate -> 12-O-D-glucuronoside-13-hydroxyoctadec-(9Z)-enoate + UDP in the endoplasmic reticulum. HMR_2470 (EC 2.4.1.17), encoded by UGT2B10 or UGT2A3 or UGT2B28 or UGT3A1 or UGT2B4 or UGT1A6 or UGT3A2 or UGT2B7 or UGT2A1 or UGT2B15 or UGT2B17 or UGT2B11 or UGT1A5 or UGT1A9 or UGT1A1 or UGT1A8 or UGT1A10 or UGT1A3 or UGT1A7 or UGT1A4.

Genes: PTGS2, PTGS1, ALOX15, ALOX15B, GPX7, PRDX6, GPX8, GPX4, GPX2, GPX6, GPX3, GPX5, GPX1, CYP3A, CYP3A43, CYP2D6, CYP3A5, CYP2C18, CYP2E1, CYP2J2, CYP19A1, CYP1B1, CYP2C9, CYP2C8, CYP1A1, CYP1A2, CYP4B1, CYP2U1, CYP3A4, CYP3A7, CYP2C19, CYP2S1, CYP4F11, CYP4Z1, CYP4F12, CYP4X1, CYP4F8, CYP2B6, CYP2F1, CYP2A13, CYP2A7, CYP2A6, EPHX2, EPHX1, UGT2B10, UGT2A3, UGT2B28, UGT3A1, UGT2B4, UGT1A6, UGT3A2, UGT2B7, UGT2A1, UGT2B15, UGT2B17, UGT2B11, UGT1A5, UGT1A9, UGT1A1, UGT1A8, UGT1A10, UGT1A3, UGT1A7, UGT1A4